AGORA2 Bacillus cereus ATCC 14579: CoA synthesis
Organism: Bacillus cereus ATCC 14579
12 reactions and 28 genes.

reaction | equation | compartment | EC | gene rule | PMID
ACPS1: acyl-carrier protein synthase | apoprotein + Coenzyme A => acyl carrier protein + proton + adenosine 3,5-bismonophosphate(4-) | cytosol | 2.7.8.7 | BC0262 | -
r0578: ATP:Pantothenate 4-Phosphotransferase | ATP + pantetheine <=> ADP + proton + Pantetheine 4-phosphate | cytosol | 2.7.1.33 | NP_832646.1 or NP_829968.1 | -
PTPAT: Phosphopantetheine Adenylyltransferase (Ec 2.7.7.3) | ATP + proton + Pantetheine 4-phosphate => Dephospho-CoA + Diphosphate | cytosol | - | (BC3929 or NP_833648.1) or (NP_833097.1 or NP_833247.1 or BC3514 or BC3358) | -
DPCOAK: Dephospho Coenzyme A Kinase | ATP + Dephospho-CoA => ADP + Coenzyme A + proton | cytosol | 2.7.1.24 | BC4584 or NP_834290.1 | -
2DHPL: 2 dehydropantoate formaldehyde lyase 3 methyl 2 oxobutanoate forming | 2-Dehydropantoate <=> 3-methyl-2-oxobutanoate + formaldehyde | cytosol | - | BC0333 | -
MOHMT: 3-methyl-2-oxobutanoate hydroxymethyltransferase | 3-methyl-2-oxobutanoate + Water + 5,10-Methylenetetrahydrofolate => 2-Dehydropantoate + 5,6,7,8-Tetrahydrofolate | cytosol | 2.1.2.11 | (BC1540 or NP_831319.1) or BC0333 | -
DPRr: 2 dehydropantoate 2 reductase | 2-Dehydropantoate + proton + Nicotinamide adenine dinucleotide phosphate - reduced <=> Nicotinamide adenine dinucleotide phosphate + (R)-Pantoate | cytosol | 1.1.1.169 | (NP_831179.1 or BC1399 or BC1779 or NP_831552.1) or (NP_831579.1 or BC1806 or BC3920 or NP_833640.1) or (BC3920 or NP_833640.1 or NP_831579.1 or BC1806) | -
PANTS: pantothenate synthase | beta-alanine + ATP + (R)-Pantoate => AMP + proton + (R)-Pantothenate + Diphosphate | cytosol | 6.3.2.1 | BC1541 or NP_831320.1 | -
PNTK: Pantothenate Kinase | ATP + (R)-Pantothenate => D-4-Phosphopantothenate + ADP + proton | cytosol | 2.7.1.33 | BC0073 or BC2898 or (NP_829968.1 or NP_832646.1) or (NP_832646.1 or NP_829968.1) | -
PPNCL3: Phosphopantothenate-Cysteine Ligase | D-4-Phosphopantothenate + ATP + L-cysteine => N-((R)-4-Phosphopantothenoyl)-L-cysteine + AMP + proton + Diphosphate | cytosol | 6.3.2.-, 6.3.2.5 | BC3867 or BC2918 | -
PPCDC: Phosphopantothenoylcysteine Decarboxylase | N-((R)-4-Phosphopantothenoyl)-L-cysteine + proton => Carbon dioxide + Pantetheine 4-phosphate | cytosol | 4.1.1.36 | (BC3867 or BC2918) and BC3867 | -
r0671: (R)-4-Phosphopantothenate:L-Cysteine Ligase Ec:6.3.2.5 | D-4-Phosphopantothenate + CTP + L-cysteine => N-((R)-4-Phosphopantothenoyl)-L-cysteine + CMP + proton + Diphosphate | cytosol | 6.3.2.5 | BC2918 or BC3867 | -